ABA precursors in Arabidopsis thaliana
Subsystem of Model Exported from COBRA Toolbox (emilpaulitz/PCM), a genome-scale metabolic model of Arabidopsis thaliana. It holds 5 reactions and 3 genes.

1. violaxanthin-neoxanthin isomerase (epoxide-opening), EC 5.3.99.9
   Violaxanthin ⇌ neoxanthin  (chloroplast)

2. rxn04758, EC 1.14.15.24
   neoxanthin ⇌ 9'-cis-Neoxanthin  (chloroplast)
   Genes: lcl_NC_045139.1_prot_XP_031477826.1_727 or lcl_NC_045141.1_prot_XP_031482038.1_933

3. 9'-cis-Neoxanthin:9-cis-epoxycarotenoid dioxygenase, EC 1.13.11.51
   O2, oxygen + 9'-cis-Neoxanthin ⇌ Xanthoxin + C25-Allenic-apo-aldehyde  (chloroplast)
   Genes: LOC116267750

4. Xanthoxin transporter, precursor for ABA production
   Xanthoxin [chloroplast] → Xanthoxin [cytosol]
   Note: 10.1073/pnas.2502160122

Boundary reactions, chloroplast, leaves the system: C25-Allenic-apo-aldehyde.

Genes: lcl_NC_045139.1_prot_XP_031477826.1_727, lcl_NC_045141.1_prot_XP_031482038.1_933, LOC116267750